Metabolism of xenobiotics by cytochrome P450 in Bartonella bacilliformis
Subsystem of 774.13 (emmamglass/PATHGENN), a genome-scale metabolic model of Bartonella bacilliformis. It holds 20 reactions and 2 genes.
The model file names no subsystems; reactions are grouped by the subsystem or pathway that their identifiers have in BiGG, VMH, KEGG or MetaCyc, so a group may be only a fragment of its pathway.
Identifiers like bbk:BARBAKC583_1050 are KEGG genes, often of other species, which seem to stand in for this genome's matching genes.

1. glutathione-S-transferase, EC 2.5.1.18
   2,3-Epoxyaflatoxin B1 + GSH <-> Aflatoxin B1exo-8,9-epoxide-GSH  (cytosol)
   Genes: bbk:BARBAKC583_1050

2. 1,1-Dichloroethylene-Epoxide:Glutathione S-(Chloroepoxyethyl)Transferase [2-(S-Glutathionyl)Acetyl-Chloride-Forming], EC 2.5.1.18
   2,2-Dichlorooxirane + GSH <-> 2-(S-Glutathionyl)acetyl chloride + H+ + Cl-  (cytosol)
   Genes: bbk:BARBAKC583_1050

3. Trichloroethene:Glutathione S-(1,2-Dichlorovinyl)Transferase, EC 2.5.1.18
   TCE + GSH <-> DCVG + H+ + Cl-  (cytosol)
   Genes: bbk:BARBAKC583_1050

4. 2-(S-Glutathionyl)Acetyl-Chloride:Glutathione 2-(S-Glutathionyl)Acetyltransferase, EC 2.5.1.18
   GSH + 2-(S-Glutathionyl)acetyl chloride <-> 2-(S-Glutathionyl)acetyl glutathione + H+ + Cl-  (cytosol)
   Genes: bbk:BARBAKC583_1050

5. Chloroacetyl-Chloride:Glutathione S-Chloroacetyltransferase, EC 2.5.1.18
   Chloroacetyl chloride + GSH <-> S-(2-Chloroacetyl)glutathione + H+ + Cl-  (cytosol)
   Genes: bbk:BARBAKC583_1050

6. 1-Nitro-5-Hydroxy-6-Glutathionyl-5,6-Dihydronaphthalene Glutathione-Lyase (Epoxide-Forming), EC 2.5.1.18
   1-Nitronaphthalene-5,6-oxide + GSH <-> 1-Nitro-5-hydroxy-6-glutathionyl-5,6-dihydronaphthalene  (cytosol)
   Genes: bbk:BARBAKC583_1050

7. 1-Nitro-7-Hydroxy-8-Glutathionyl-7,8-Dihydronaphthalene Glutathione-Lyase (Epoxide-Forming), EC 2.5.1.18
   1-Nitronaphthalene-7,8-oxide + GSH <-> 1-Nitro-7-hydroxy-8-glutathionyl-7,8-dihydronaphthalene  (cytosol)
   Genes: bbk:BARBAKC583_1050

8. 2,3-Dihydro-2-S-Glutathionyl-3-Hydroxy Bromobenzene Glutathione-Lyase (Epoxide-Forming), EC 2.5.1.18
   Bromobenzene-2,3-oxide + GSH <-> 2,3-Dihydro-2-S-glutathionyl-3-hydroxy bromobenzene  (cytosol)
   Genes: bbk:BARBAKC583_1050

9. 7,8-dihydro-7-hydroxy-8-S-glutathionyl-benzo[a]pyrene hydrolase, EC 2.5.1.18
   Benzo[a]pyrene-cis-7,8-dihydrodiol + GSH <-> 7,8-Dihydro-7-hydroxy-8-S-glutathionyl-benzo[a]pyrene + H2O  (cytosol)
   Genes: bbk:BARBAKC583_1050

10. (1S)-Hydroxy-(2S)-Glutathionyl-1,2-Dihydronaphthalene Glutathione-Lyase (Epoxide-Forming), EC 2.5.1.18
   (1S,2R)-Naphthalene epoxide + GSH <-> (1S)-Hydroxy-(2S)-glutathionyl-1,2-dihydronaphthalene  (cytosol)
   Genes: bbk:BARBAKC583_1050

11. S-(2,2-Dichloro-1-Hydroxy)Ethyl-Glutathione 2,2-Dichloroacetaldehyde-Lyase (Glutathione-Forming), EC 2.5.1.18
   2,2-Dichloroacetaldehyde + GSH <-> S-(2,2-Dichloro-1-hydroxy)ethyl glutathione  (cytosol)
   Genes: bbk:BARBAKC583_1050

12. 4,5-Dihydro-4-Hydroxy-5-S-Glutathionyl-Benzo[A]Pyrene Glutathione-Lyase (Epoxide-Forming), EC 2.5.1.18
   Benzo[a]pyrene-4,5-oxide + GSH <-> 4,5-Dihydro-4-hydroxy-5-S-glutathionyl-benzo[a]pyrene  (cytosol)
   Genes: bbk:BARBAKC583_1050

13. 2-Bromoacetaldehyde:Glutathione S-(Formylmethyl)Transferase, EC 2.5.1.18
   2-Bromoacetaldehyde + GSH <-> HBr + S-(Formylmethyl)glutathione + H+  (cytosol)
   Genes: bbk:BARBAKC583_1050

14. 1,2-Dibromoethane:Glutathione Ethylenetransferase, EC 2.5.1.18
   1,2-Dibromoethane + GSH <-> Glutathione episulfonium ion + H+ + 2 HBr  (cytosol)
   Genes: bbk:BARBAKC583_1050

15. (1R)-Glutathionyl-(2R)-Hydroxy-1,2-Dihydronaphthalene Glutathione-Lyase (Epoxide-Forming), EC 2.5.1.18
   GSH + (1S,2R)-Naphthalene epoxide <-> (1R)-Glutathionyl-(2R)-hydroxy-1,2-dihydronaphthalene  (cytosol)
   Genes: bbk:BARBAKC583_1050

16. 3,4-Dihydro-3-Hydroxy-4-S-Glutathionyl Bromobenzene Glutathione-Lyase (Epoxide-Forming), EC 2.5.1.18
   Bromobenzene-3,4-oxide + GSH <-> 3,4-Dihydro-3-hydroxy-4-S-glutathionyl bromobenzene  (cytosol)
   Genes: bbk:BARBAKC583_1050

17. 1-Nitro-5-Glutathionyl-6-Hydroxy-5,6-Dihydronaphthalene Glutathione-Lyase (Epoxide-Forming), EC 2.5.1.18
   GSH + 1-Nitronaphthalene-5,6-oxide <-> 1-Nitro-5-glutathionyl-6-hydroxy-5,6-dihydronaphthalene  (cytosol)
   Genes: bbk:BARBAKC583_1050

18. (1R)-Hydroxy-(2R)-Glutathionyl-1,2-Dihydronaphthalene Glutathione-Lyase (Epoxide-Forming), EC 2.5.1.18
   (1R,2S)-Naphthalene epoxide + GSH <-> (1R)-Hydroxy-(2R)-glutathionyl-1,2-dihydronaphthalene  (cytosol)
   Genes: bbk:BARBAKC583_1050

19. 1-Nitro-7-Glutathionyl-8-Hydroxy-7,8-Dihydronaphthalene Glutathione-Lyase (Epoxide-Forming), EC 2.5.1.18
   GSH + 1-Nitronaphthalene-7,8-oxide <-> 1-Nitro-7-glutathionyl-8-hydroxy-7,8-dihydronaphthalene  (cytosol)
   Genes: bbk:BARBAKC583_1050

20. Trichloroethanol:NAD+ oxidoreductase, EC 1.1.1.1
   Chloral hydrate + NADH + H+ <-> Trichloroethanol + H2O + NAD  (cytosol)
   Genes: bqu:BQ05280

Genes: bbk:BARBAKC583_1050, bqu:BQ05280